RNA degradation - Campylobacter lari CCUG 22395
KEGG pathway clq03018
Organism: Campylobacter lari CCUG 22395 (Prokaryotes > Bacteria > Campylobacterota > Campylobacter)
Derived from the reference map by orthology, which does not show that the pathway is active here.
Class: Genetic Information Processing > Folding, sorting and degradation

## Genes
  rppH (UPTC4110_0683): RNA pyrophosphohydrolase [K08311; EC 3.6.1.-]
  eno (UPTC4110_0152): enolase [K01689; EC 4.2.1.11]
  pnp (UPTC4110_0512): polynucleotide phosphorylase [K00962; EC 2.7.7.8]
  rnr (UPTC4110_0926): ribonuclease R [K12573; EC 3.1.13.1]
  rho (UPTC4110_0474): transcription termination factor [K03628]
  UPTC4110_1201: ribonuclease Y [K18682; EC 3.1.-.-]
  UPTC4110_0021: mRNA degradation ribonuclease J1/J2 (metallo-beta-lactamase superfamily) [K12574; EC 3.1.-.-]
  dnaK (UPTC4110_0912): DnaK system heat shock chaperone [K04043]
  groEL (UPTC4110_1012): 60 kD chaperonin (cpn60) [K04077; EC 5.6.1.7]
  ppk (UPTC4110_1000): polyphosphate kinase [K00937; EC 2.7.4.1]
  ppk2 (UPTC4110_0881): polyphosphate kinase 2 [K22468; EC 2.7.4.34]
